L-serine biosynthesis II in an organism or community that the file does not name
Subsystem of Mergem of  translated to metanetx (mergem v1.1.0) (natJimenez/eukaryo_methods), a genome-scale metabolic model of an organism or community that the file does not name. It holds 3 reactions and 5 genes.

reaction | equation | compartment | EC | gene rule | PMID
hydroxypyruvate reductase | (R)-glycerate + NAD(P)+ ⇌ hydroxypyruvate + NAD(P)H + H+ | cytosol | - | gp_EGV__NINE____EIGHT____NINE____FIVE____EIGHT______FOUR____SIX______ONE__ or gp_EGW__ZERO____ZERO____FOUR____ZERO____SEVEN______FOUR____SIX______ONE__ or gp_EGV__NINE____TWO____ONE____EIGHT____NINE______FOUR____SIX______ONE__ or gp_EGW__ZERO____ZERO____EIGHT____SIX____FOUR______FOUR____SIX______ONE__ | -
serine--pyruvate aminotransferase | L-serine + pyruvate ⇌ L-alanine + hydroxypyruvate | cytosol | - | gp_EGV__NINE____FIVE____THREE____ONE____NINE______FOUR____SIX______ONE__ | -
L-serine:glyoxylate aminotransferase | glycine + hydroxypyruvate ⇌ glyoxylate + L-serine | cytosol | - | gp_EGV__NINE____FIVE____THREE____ONE____NINE______FOUR____SIX______ONE__ | -